Vitamin B6 metabolism - Staphylococcus aureus subsp. aureus JKD6159 (CA-MRSA)
KEGG pathway suj00750
Organism: Staphylococcus aureus subsp. aureus JKD6159 (CA-MRSA) (Prokaryotes > Bacteria > Bacilli > Staphylococcus)
Genes are placed on KEGG's reference pathway by orthology. The organism may not use every step.
Class: Metabolism > Metabolism of cofactors and vitamins

## Reactions
- D-Ribose 5-phosphate + D-Glyceraldehyde 3-phosphate + L-Glutamine => Pyridoxal phosphate. D-Ribose 5-phosphate + D-Glyceraldehyde 3-phosphate + L-Glutamine <=> Pyridoxal phosphate + L-Glutamate + 3 H2O + Orthophosphate (R10089, EC 4.3.3.6). Catalysed by pyridoxal 5'-phosphate synthase pdxS subunit: pdxS (SAA6159_00472); pyridoxal 5'-phosphate synthase pdxT subunit: pdxT (SAA6159_00473).
- O-Phospho-4-hydroxy-L-threonine => 4-Hydroxy-L-threonine. O-Phospho-4-hydroxy-L-threonine + H2O <=> 4-Hydroxy-L-threonine + Orthophosphate (R05086, EC 4.2.3.1). Catalysed by threonine synthase: thrC (SAA6159_01196).
- Pyridoxal => Pyridoxal phosphate. ATP + Pyridoxal <=> ADP + Pyridoxal phosphate (R00174, EC 2.7.1.35). Catalysed by pyridoxine kinase: thiD (SAA6159_00533).
- Pyridoxine => Pyridoxine phosphate. ATP + Pyridoxine <=> ADP + Pyridoxine phosphate (R01909, EC 2.7.1.35). Catalysed by pyridoxine kinase: thiD.
- Pyridoxamine => Pyridoxamine phosphate. ATP + Pyridoxamine <=> ADP + Pyridoxamine phosphate (R02493, EC 2.7.1.35). Catalysed by pyridoxine kinase: thiD.

## Modules complete in this genome
- Pyridoxal phosphate biosynthesis, R5P + glyceraldehyde-3P + glutamine => pyridoxal-P (M00916)
